Reactions with no subsystem in Arabidopsis thaliana (part 3 of 5)
Subsystem of Model Exported from COBRA Toolbox (emilpaulitz/PCM), a genome-scale metabolic model of Arabidopsis thaliana. It holds 1134 reactions and 734 genes.

369. rxn12008, EC 2.5.1.-
   Diphosphate, Pyrophosphate + all-trans-Octaprenyl diphosphate + 27.7594 prot_Q5M731 → [PR0101] Isopentenyl_diphosphate + all-trans-Heptaprenyl diphosphate  (chloroplast)
   Genes: TH1
   Note: Imported from aragem model, gpr from Uniprot

370. trans-hexaprenyltranstransferase, EC 2.5.1.-
   [PR0101] Isopentenyl_diphosphate + all-trans-Hexaprenyl diphosphate + 34.2924 prot_Q5M731 → Diphosphate, Pyrophosphate + all-trans-Heptaprenyl diphosphate  (chloroplast)
   Genes: TH1
   Note: Imported from aragem model, gpr from Uniprot

371. rxn12008, EC 2.5.1.-
   Diphosphate, Pyrophosphate + all-trans-Octaprenyl diphosphate + 11.9877 prot_Q94ID3 → [PR0101] Isopentenyl_diphosphate + all-trans-Heptaprenyl diphosphate  (chloroplast)
   Genes: IPT1
   Note: Imported from aragem model, gpr from Uniprot

372. trans-hexaprenyltranstransferase, EC 2.5.1.-
   [PR0101] Isopentenyl_diphosphate + all-trans-Hexaprenyl diphosphate + 14.3138 prot_Q94ID3 → Diphosphate, Pyrophosphate + all-trans-Heptaprenyl diphosphate  (chloroplast)
   Genes: IPT1
   Note: Imported from aragem model, gpr from Uniprot

373. rxn12008, EC 2.5.1.-
   Diphosphate, Pyrophosphate + all-trans-Octaprenyl diphosphate + 76.9609 prot_Q8S948 → [PR0101] Isopentenyl_diphosphate + all-trans-Heptaprenyl diphosphate  (chloroplast)
   Genes: SPS1
   Note: Imported from aragem model, gpr from Uniprot

374. trans-hexaprenyltranstransferase, EC 2.5.1.-
   [PR0101] Isopentenyl_diphosphate + all-trans-Hexaprenyl diphosphate + 80.4705 prot_Q8S948 → Diphosphate, Pyrophosphate + all-trans-Heptaprenyl diphosphate  (chloroplast)
   Genes: SPS1
   Note: Imported from aragem model, gpr from Uniprot

375. rxn12008, EC 2.5.1.-
   Diphosphate, Pyrophosphate + all-trans-Octaprenyl diphosphate + 225.295 prot_Q9ZU77 → [PR0101] Isopentenyl_diphosphate + all-trans-Heptaprenyl diphosphate  (chloroplast)
   Genes: AT2G18620
   Note: Imported from aragem model, gpr from Uniprot

376. trans-hexaprenyltranstransferase, EC 2.5.1.-
   [PR0101] Isopentenyl_diphosphate + all-trans-Hexaprenyl diphosphate + 236.586 prot_Q9ZU77 → Diphosphate, Pyrophosphate + all-trans-Heptaprenyl diphosphate  (chloroplast)
   Genes: AT2G18620
   Note: Imported from aragem model, gpr from Uniprot

377. rxn12008, EC 2.5.1.-
   Diphosphate, Pyrophosphate + all-trans-Octaprenyl diphosphate + 27.6895 prot_Q9LRR0 → [PR0101] Isopentenyl_diphosphate + all-trans-Heptaprenyl diphosphate  (chloroplast)
   Genes: AT3G14510
   Note: Imported from aragem model, gpr from Uniprot

378. trans-hexaprenyltranstransferase, EC 2.5.1.-
   [PR0101] Isopentenyl_diphosphate + all-trans-Hexaprenyl diphosphate + 28.9043 prot_Q9LRR0 → Diphosphate, Pyrophosphate + all-trans-Heptaprenyl diphosphate  (chloroplast)
   Genes: AT3G14510
   Note: Imported from aragem model, gpr from Uniprot

379. rxn12008, EC 2.5.1.-
   Diphosphate, Pyrophosphate + all-trans-Octaprenyl diphosphate + 583.832 prot_Q9LUE1 → [PR0101] Isopentenyl_diphosphate + all-trans-Heptaprenyl diphosphate  (chloroplast)
   Genes: AT3G14530
   Note: Imported from aragem model, gpr from Uniprot

380. trans-hexaprenyltranstransferase, EC 2.5.1.-
   [PR0101] Isopentenyl_diphosphate + all-trans-Hexaprenyl diphosphate + 603.511 prot_Q9LUE1 → Diphosphate, Pyrophosphate + all-trans-Heptaprenyl diphosphate  (chloroplast)
   Genes: AT3G14530
   Note: Imported from aragem model, gpr from Uniprot

381. rxn12008, EC 2.5.1.-
   Diphosphate, Pyrophosphate + all-trans-Octaprenyl diphosphate + 36.6633 prot_Q9LUD9 → [PR0101] Isopentenyl_diphosphate + all-trans-Heptaprenyl diphosphate  (chloroplast)
   Genes: GGPS3
   Note: Imported from aragem model, gpr from Uniprot

382. trans-hexaprenyltranstransferase, EC 2.5.1.-
   [PR0101] Isopentenyl_diphosphate + all-trans-Hexaprenyl diphosphate + 38.5495 prot_Q9LUD9 → Diphosphate, Pyrophosphate + all-trans-Heptaprenyl diphosphate  (chloroplast)
   Genes: GGPS3
   Note: Imported from aragem model, gpr from Uniprot

383. rxn12008, EC 2.5.1.-
   Diphosphate, Pyrophosphate + all-trans-Octaprenyl diphosphate + 37.3429 prot_Q9LIA0 → [PR0101] Isopentenyl_diphosphate + all-trans-Heptaprenyl diphosphate  (chloroplast)
   Genes: AT3G29430
   Note: Imported from aragem model, gpr from Uniprot

384. trans-hexaprenyltranstransferase, EC 2.5.1.-
   [PR0101] Isopentenyl_diphosphate + all-trans-Hexaprenyl diphosphate + 39.4941 prot_Q9LIA0 → Diphosphate, Pyrophosphate + all-trans-Heptaprenyl diphosphate  (chloroplast)
   Genes: AT3G29430
   Note: Imported from aragem model, gpr from Uniprot

385. PPTT, EC 2.5.1.-
   [PR0101] Isopentenyl_diphosphate + all-trans-Pentaprenyl diphosphate + 33.6321 prot_Q76FS5 → Diphosphate, Pyrophosphate + all-trans-Hexaprenyl diphosphate  (chloroplast)
   Genes: SPS2
   Note: Imported from aragem model, gpr from Uniprot

386. PPTT, EC 2.5.1.-
   [PR0101] Isopentenyl_diphosphate + all-trans-Pentaprenyl diphosphate + 101.841 prot_Q9LHR4 → Diphosphate, Pyrophosphate + all-trans-Hexaprenyl diphosphate  (chloroplast)
   Genes: AT3G32040
   Note: Imported from aragem model, gpr from Uniprot

387. PPTT, EC 2.5.1.-
   [PR0101] Isopentenyl_diphosphate + all-trans-Pentaprenyl diphosphate + 52.2159 prot_Q93WC9 → Diphosphate, Pyrophosphate + all-trans-Hexaprenyl diphosphate  (chloroplast)
   Genes: IPT3
   Note: Imported from aragem model, gpr from Uniprot

388. PPTT, EC 2.5.1.-
   [PR0101] Isopentenyl_diphosphate + all-trans-Pentaprenyl diphosphate + 24.8043 prot_P34802 → Diphosphate, Pyrophosphate + all-trans-Hexaprenyl diphosphate  (chloroplast)
   Genes: GGPS1
   Note: Imported from aragem model, gpr from Uniprot

389. PPTT, EC 2.5.1.-
   [PR0101] Isopentenyl_diphosphate + all-trans-Pentaprenyl diphosphate + 51.808 prot_Q94ID2 → Diphosphate, Pyrophosphate + all-trans-Hexaprenyl diphosphate  (chloroplast)
   Genes: IPT5
   Note: Imported from aragem model, gpr from Uniprot

390. PPTT, EC 2.5.1.-
   [PR0101] Isopentenyl_diphosphate + all-trans-Pentaprenyl diphosphate + 39.6107 prot_Q5M731 → Diphosphate, Pyrophosphate + all-trans-Hexaprenyl diphosphate  (chloroplast)
   Genes: TH1
   Note: Imported from aragem model, gpr from Uniprot

391. PPTT, EC 2.5.1.-
   [PR0101] Isopentenyl_diphosphate + all-trans-Pentaprenyl diphosphate + 16.3494 prot_Q94ID3 → Diphosphate, Pyrophosphate + all-trans-Hexaprenyl diphosphate  (chloroplast)
   Genes: IPT1
   Note: Imported from aragem model, gpr from Uniprot

392. PPTT, EC 2.5.1.-
   [PR0101] Isopentenyl_diphosphate + all-trans-Pentaprenyl diphosphate + 83.1799 prot_Q8S948 → Diphosphate, Pyrophosphate + all-trans-Hexaprenyl diphosphate  (chloroplast)
   Genes: SPS1
   Note: Imported from aragem model, gpr from Uniprot

393. PPTT, EC 2.5.1.-
   [PR0101] Isopentenyl_diphosphate + all-trans-Pentaprenyl diphosphate + 244.955 prot_Q9ZU77 → Diphosphate, Pyrophosphate + all-trans-Hexaprenyl diphosphate  (chloroplast)
   Genes: AT2G18620
   Note: Imported from aragem model, gpr from Uniprot

394. PPTT, EC 2.5.1.-
   [PR0101] Isopentenyl_diphosphate + all-trans-Pentaprenyl diphosphate + 29.8548 prot_Q9LRR0 → Diphosphate, Pyrophosphate + all-trans-Hexaprenyl diphosphate  (chloroplast)
   Genes: AT3G14510
   Note: Imported from aragem model, gpr from Uniprot

395. PPTT, EC 2.5.1.-
   [PR0101] Isopentenyl_diphosphate + all-trans-Pentaprenyl diphosphate + 617.385 prot_Q9LUE1 → Diphosphate, Pyrophosphate + all-trans-Hexaprenyl diphosphate  (chloroplast)
   Genes: AT3G14530
   Note: Imported from aragem model, gpr from Uniprot

396. PPTT, EC 2.5.1.-
   [PR0101] Isopentenyl_diphosphate + all-trans-Pentaprenyl diphosphate + 40.0223 prot_Q9LUD9 → Diphosphate, Pyrophosphate + all-trans-Hexaprenyl diphosphate  (chloroplast)
   Genes: GGPS3
   Note: Imported from aragem model, gpr from Uniprot

397. PPTT, EC 2.5.1.-
   [PR0101] Isopentenyl_diphosphate + all-trans-Pentaprenyl diphosphate + 41.1821 prot_Q9LIA0 → Diphosphate, Pyrophosphate + all-trans-Hexaprenyl diphosphate  (chloroplast)
   Genes: AT3G29430
   Note: Imported from aragem model, gpr from Uniprot

398. (E)-octaprenyl-diphosphate:isopentenyl-diphosphate octaprenyltranstransferase, EC 2.5.1.-
   [PR0101] Isopentenyl_diphosphate + all-trans-Octaprenyl diphosphate + 29.255 prot_Q76FS5 → Diphosphate, Pyrophosphate + all-trans-Nonaprenyl diphosphate  (chloroplast)
   Genes: SPS2
   Note: Imported from aragem model, gpr from Uniprot

399. (E)-octaprenyl-diphosphate:isopentenyl-diphosphate octaprenyltranstransferase, EC 2.5.1.-
   [PR0101] Isopentenyl_diphosphate + all-trans-Octaprenyl diphosphate + 93.9666 prot_Q9LHR4 → Diphosphate, Pyrophosphate + all-trans-Nonaprenyl diphosphate  (chloroplast)
   Genes: AT3G32040
   Note: Imported from aragem model, gpr from Uniprot

400. (E)-octaprenyl-diphosphate:isopentenyl-diphosphate octaprenyltranstransferase, EC 2.5.1.-
   [PR0101] Isopentenyl_diphosphate + all-trans-Octaprenyl diphosphate + 34.4632 prot_Q93WC9 → Diphosphate, Pyrophosphate + all-trans-Nonaprenyl diphosphate  (chloroplast)
   Genes: IPT3
   Note: Imported from aragem model, gpr from Uniprot

401. (E)-octaprenyl-diphosphate:isopentenyl-diphosphate octaprenyltranstransferase, EC 2.5.1.-
   [PR0101] Isopentenyl_diphosphate + all-trans-Octaprenyl diphosphate + 22.3278 prot_P34802 → Diphosphate, Pyrophosphate + all-trans-Nonaprenyl diphosphate  (chloroplast)
   Genes: GGPS1
   Note: Imported from aragem model, gpr from Uniprot

402. (E)-octaprenyl-diphosphate:isopentenyl-diphosphate octaprenyltranstransferase, EC 2.5.1.-
   [PR0101] Isopentenyl_diphosphate + all-trans-Octaprenyl diphosphate + 48.2691 prot_Q94ID2 → Diphosphate, Pyrophosphate + all-trans-Nonaprenyl diphosphate  (chloroplast)
   Genes: IPT5
   Note: Imported from aragem model, gpr from Uniprot

403. (E)-octaprenyl-diphosphate:isopentenyl-diphosphate octaprenyltranstransferase, EC 2.5.1.-
   [PR0101] Isopentenyl_diphosphate + all-trans-Octaprenyl diphosphate + 27.7594 prot_Q5M731 → Diphosphate, Pyrophosphate + all-trans-Nonaprenyl diphosphate  (chloroplast)
   Genes: TH1
   Note: Imported from aragem model, gpr from Uniprot

404. (E)-octaprenyl-diphosphate:isopentenyl-diphosphate octaprenyltranstransferase, EC 2.5.1.-
   [PR0101] Isopentenyl_diphosphate + all-trans-Octaprenyl diphosphate + 11.9877 prot_Q94ID3 → Diphosphate, Pyrophosphate + all-trans-Nonaprenyl diphosphate  (chloroplast)
   Genes: IPT1
   Note: Imported from aragem model, gpr from Uniprot

405. (E)-octaprenyl-diphosphate:isopentenyl-diphosphate octaprenyltranstransferase, EC 2.5.1.-
   [PR0101] Isopentenyl_diphosphate + all-trans-Octaprenyl diphosphate + 76.9609 prot_Q8S948 → Diphosphate, Pyrophosphate + all-trans-Nonaprenyl diphosphate  (chloroplast)
   Genes: SPS1
   Note: Imported from aragem model, gpr from Uniprot

406. (E)-octaprenyl-diphosphate:isopentenyl-diphosphate octaprenyltranstransferase, EC 2.5.1.-
   [PR0101] Isopentenyl_diphosphate + all-trans-Octaprenyl diphosphate + 225.295 prot_Q9ZU77 → Diphosphate, Pyrophosphate + all-trans-Nonaprenyl diphosphate  (chloroplast)
   Genes: AT2G18620
   Note: Imported from aragem model, gpr from Uniprot

407. (E)-octaprenyl-diphosphate:isopentenyl-diphosphate octaprenyltranstransferase, EC 2.5.1.-
   [PR0101] Isopentenyl_diphosphate + all-trans-Octaprenyl diphosphate + 27.6895 prot_Q9LRR0 → Diphosphate, Pyrophosphate + all-trans-Nonaprenyl diphosphate  (chloroplast)
   Genes: AT3G14510
   Note: Imported from aragem model, gpr from Uniprot

408. (E)-octaprenyl-diphosphate:isopentenyl-diphosphate octaprenyltranstransferase, EC 2.5.1.-
   [PR0101] Isopentenyl_diphosphate + all-trans-Octaprenyl diphosphate + 583.832 prot_Q9LUE1 → Diphosphate, Pyrophosphate + all-trans-Nonaprenyl diphosphate  (chloroplast)
   Genes: AT3G14530
   Note: Imported from aragem model, gpr from Uniprot

409. (E)-octaprenyl-diphosphate:isopentenyl-diphosphate octaprenyltranstransferase, EC 2.5.1.-
   [PR0101] Isopentenyl_diphosphate + all-trans-Octaprenyl diphosphate + 36.6633 prot_Q9LUD9 → Diphosphate, Pyrophosphate + all-trans-Nonaprenyl diphosphate  (chloroplast)
   Genes: GGPS3
   Note: Imported from aragem model, gpr from Uniprot

410. (E)-octaprenyl-diphosphate:isopentenyl-diphosphate octaprenyltranstransferase, EC 2.5.1.-
   [PR0101] Isopentenyl_diphosphate + all-trans-Octaprenyl diphosphate + 37.3429 prot_Q9LIA0 → Diphosphate, Pyrophosphate + all-trans-Nonaprenyl diphosphate  (chloroplast)
   Genes: AT3G29430
   Note: Imported from aragem model, gpr from Uniprot

411. di-trans,poly-cis-decaprenyl-diphosphate:isopentenyl-diphosphate undecaprenylcistransferase, EC 2.5.1.-
   [PR0101] Isopentenyl_diphosphate + di-trans,poly-cis-Decaprenyl diphosphate + 0.00589414 prot_Q76FS5 → Diphosphate, Pyrophosphate + di-trans,poly-cis-Undecaprenyl diphosphate  (chloroplast)
   Genes: SPS2
   Note: Imported from aragem model, gpr from Uniprot

412. di-trans,poly-cis-decaprenyl-diphosphate:isopentenyl-diphosphate undecaprenylcistransferase, EC 2.5.1.-
   [PR0101] Isopentenyl_diphosphate + di-trans,poly-cis-Decaprenyl diphosphate + 0.00498413 prot_Q9LHR4 → Diphosphate, Pyrophosphate + di-trans,poly-cis-Undecaprenyl diphosphate  (chloroplast)
   Genes: AT3G32040
   Note: Imported from aragem model, gpr from Uniprot

413. di-trans,poly-cis-decaprenyl-diphosphate:isopentenyl-diphosphate undecaprenylcistransferase, EC 2.5.1.-
   [PR0101] Isopentenyl_diphosphate + di-trans,poly-cis-Decaprenyl diphosphate + 0.00485343 prot_Q93WC9 → Diphosphate, Pyrophosphate + di-trans,poly-cis-Undecaprenyl diphosphate  (chloroplast)
   Genes: IPT3
   Note: Imported from aragem model, gpr from Uniprot

414. di-trans,poly-cis-decaprenyl-diphosphate:isopentenyl-diphosphate undecaprenylcistransferase, EC 2.5.1.-
   [PR0101] Isopentenyl_diphosphate + di-trans,poly-cis-Decaprenyl diphosphate + 0.0051426 prot_P34802 → Diphosphate, Pyrophosphate + di-trans,poly-cis-Undecaprenyl diphosphate  (chloroplast)
   Genes: GGPS1
   Note: Imported from aragem model, gpr from Uniprot

415. di-trans,poly-cis-decaprenyl-diphosphate:isopentenyl-diphosphate undecaprenylcistransferase, EC 2.5.1.-
   [PR0101] Isopentenyl_diphosphate + di-trans,poly-cis-Decaprenyl diphosphate + 0.00478687 prot_Q94ID2 → Diphosphate, Pyrophosphate + di-trans,poly-cis-Undecaprenyl diphosphate  (chloroplast)
   Genes: IPT5
   Note: Imported from aragem model, gpr from Uniprot

416. di-trans,poly-cis-decaprenyl-diphosphate:isopentenyl-diphosphate undecaprenylcistransferase, EC 2.5.1.-
   [PR0101] Isopentenyl_diphosphate + di-trans,poly-cis-Decaprenyl diphosphate + 0.00714452 prot_Q5M731 → Diphosphate, Pyrophosphate + di-trans,poly-cis-Undecaprenyl diphosphate  (chloroplast)
   Genes: TH1
   Note: Imported from aragem model, gpr from Uniprot

417. di-trans,poly-cis-decaprenyl-diphosphate:isopentenyl-diphosphate undecaprenylcistransferase, EC 2.5.1.-
   [PR0101] Isopentenyl_diphosphate + di-trans,poly-cis-Decaprenyl diphosphate + 0.00521825 prot_Q94ID3 → Diphosphate, Pyrophosphate + di-trans,poly-cis-Undecaprenyl diphosphate  (chloroplast)
   Genes: IPT1
   Note: Imported from aragem model, gpr from Uniprot

418. di-trans,poly-cis-decaprenyl-diphosphate:isopentenyl-diphosphate undecaprenylcistransferase, EC 2.5.1.-
   [PR0101] Isopentenyl_diphosphate + di-trans,poly-cis-Decaprenyl diphosphate + 0.00569227 prot_Q8S948 → Diphosphate, Pyrophosphate + di-trans,poly-cis-Undecaprenyl diphosphate  (chloroplast)
   Genes: SPS1
   Note: Imported from aragem model, gpr from Uniprot

419. di-trans,poly-cis-decaprenyl-diphosphate:isopentenyl-diphosphate undecaprenylcistransferase, EC 2.5.1.-
   [PR0101] Isopentenyl_diphosphate + di-trans,poly-cis-Decaprenyl diphosphate + 0.00478623 prot_Q9ZU77 → Diphosphate, Pyrophosphate + di-trans,poly-cis-Undecaprenyl diphosphate  (chloroplast)
   Genes: AT2G18620
   Note: Imported from aragem model, gpr from Uniprot

420. di-trans,poly-cis-decaprenyl-diphosphate:isopentenyl-diphosphate undecaprenylcistransferase, EC 2.5.1.-
   [PR0101] Isopentenyl_diphosphate + di-trans,poly-cis-Decaprenyl diphosphate + 0.00497901 prot_Q9LRR0 → Diphosphate, Pyrophosphate + di-trans,poly-cis-Undecaprenyl diphosphate  (chloroplast)
   Genes: AT3G14510
   Note: Imported from aragem model, gpr from Uniprot

421. di-trans,poly-cis-decaprenyl-diphosphate:isopentenyl-diphosphate undecaprenylcistransferase, EC 2.5.1.-
   [PR0101] Isopentenyl_diphosphate + di-trans,poly-cis-Decaprenyl diphosphate + 0.00495046 prot_Q9LUE1 → Diphosphate, Pyrophosphate + di-trans,poly-cis-Undecaprenyl diphosphate  (chloroplast)
   Genes: AT3G14530
   Note: Imported from aragem model, gpr from Uniprot

422. di-trans,poly-cis-decaprenyl-diphosphate:isopentenyl-diphosphate undecaprenylcistransferase, EC 2.5.1.-
   [PR0101] Isopentenyl_diphosphate + di-trans,poly-cis-Decaprenyl diphosphate + 0.00497235 prot_Q9LUD9 → Diphosphate, Pyrophosphate + di-trans,poly-cis-Undecaprenyl diphosphate  (chloroplast)
   Genes: GGPS3
   Note: Imported from aragem model, gpr from Uniprot

423. di-trans,poly-cis-decaprenyl-diphosphate:isopentenyl-diphosphate undecaprenylcistransferase, EC 2.5.1.-
   [PR0101] Isopentenyl_diphosphate + di-trans,poly-cis-Decaprenyl diphosphate + 0.00492857 prot_Q9LIA0 → Diphosphate, Pyrophosphate + di-trans,poly-cis-Undecaprenyl diphosphate  (chloroplast)
   Genes: AT3G29430
   Note: Imported from aragem model, gpr from Uniprot

424. trans,trans,cis-geranylgeranyl-diphosphate:isopentenyl-diphosphate geranylgeranylcistransferase;, EC 2.5.1.-
   [PR0101] Isopentenyl_diphosphate + trans,trans,cis-Geranylgeranyl diphosphate + 36.2948 prot_Q76FS5 → Diphosphate, Pyrophosphate + di-trans,poly-cis-Pentaprenyl diphosphate  (chloroplast)
   Genes: SPS2
   Note: Imported from aragem model, gpr from Uniprot

425. ditrans,dicis-pentaprenyl-diphosphate:isopentenyl-diphosphate pentaprenylcistransferase, EC 2.5.1.-
   [PR0101] Isopentenyl_diphosphate + di-trans,poly-cis-Pentaprenyl diphosphate + 0.00589414 prot_Q76FS5 → Diphosphate, Pyrophosphate + di-trans,poly-cis-Hexaprenyl diphosphate  (chloroplast)
   Genes: SPS2
   Note: Imported from aragem model, gpr from Uniprot

426. ditrans,tricis-hexaprenyl-diphosphate:isopentenyl-diphosphate hexaprenylcistransferase, EC 2.5.1.-
   [PR0101] Isopentenyl_diphosphate + di-trans,poly-cis-Hexaprenyl diphosphate + 0.00589414 prot_Q76FS5 → Diphosphate, Pyrophosphate + di-trans,poly-cis-Heptaprenyl diphosphate  (chloroplast)
   Genes: SPS2
   Note: Imported from aragem model, gpr from Uniprot

427. ditrans,tetracis-heptaprenyl-diphosphate:isopentenyl-diphosphate heptaprenylcistransferase, EC 2.5.1.-
   [PR0101] Isopentenyl_diphosphate + di-trans,poly-cis-Heptaprenyl diphosphate + 0.00589414 prot_Q76FS5 → Diphosphate, Pyrophosphate + di-trans,poly-cis-Octaprenyl diphosphate  (chloroplast)
   Genes: SPS2
   Note: Imported from aragem model, gpr from Uniprot

428. ditrans,pentacis-octaprenyl-diphosphate:isopentenyl-diphosphate octaprenylcistransferase, EC 2.5.1.-
   [PR0101] Isopentenyl_diphosphate + di-trans,poly-cis-Octaprenyl diphosphate + 0.00589414 prot_Q76FS5 → Diphosphate, Pyrophosphate + di-trans,poly-cis-Nonaprenyl diphosphate  (chloroplast)
   Genes: SPS2
   Note: Imported from aragem model, gpr from Uniprot

429. ditrans,hexacis-nonaprenyl-diphosphate:isopentenyl-diphosphate nonaprenylcistransferase, EC 2.5.1.-
   [PR0101] Isopentenyl_diphosphate + di-trans,poly-cis-Nonaprenyl diphosphate + 0.00589414 prot_Q76FS5 → Diphosphate, Pyrophosphate + di-trans,poly-cis-Decaprenyl diphosphate  (chloroplast)
   Genes: SPS2
   Note: Imported from aragem model, gpr from Uniprot

430. ditrans,hexacis-nonaprenyl-diphosphate:isopentenyl-diphosphate nonaprenylcistransferase, EC 2.5.1.-
   [PR0101] Isopentenyl_diphosphate + di-trans,poly-cis-Nonaprenyl diphosphate + 0.00498413 prot_Q9LHR4 → Diphosphate, Pyrophosphate + di-trans,poly-cis-Decaprenyl diphosphate  (chloroplast)
   Genes: AT3G32040
   Note: Imported from aragem model, gpr from Uniprot

431. ditrans,hexacis-nonaprenyl-diphosphate:isopentenyl-diphosphate nonaprenylcistransferase, EC 2.5.1.-
   [PR0101] Isopentenyl_diphosphate + di-trans,poly-cis-Nonaprenyl diphosphate + 0.00485343 prot_Q93WC9 → Diphosphate, Pyrophosphate + di-trans,poly-cis-Decaprenyl diphosphate  (chloroplast)
   Genes: IPT3
   Note: Imported from aragem model, gpr from Uniprot

432. ditrans,hexacis-nonaprenyl-diphosphate:isopentenyl-diphosphate nonaprenylcistransferase, EC 2.5.1.-
   [PR0101] Isopentenyl_diphosphate + di-trans,poly-cis-Nonaprenyl diphosphate + 0.0051426 prot_P34802 → Diphosphate, Pyrophosphate + di-trans,poly-cis-Decaprenyl diphosphate  (chloroplast)
   Genes: GGPS1
   Note: Imported from aragem model, gpr from Uniprot

433. ditrans,hexacis-nonaprenyl-diphosphate:isopentenyl-diphosphate nonaprenylcistransferase, EC 2.5.1.-
   [PR0101] Isopentenyl_diphosphate + di-trans,poly-cis-Nonaprenyl diphosphate + 0.00478687 prot_Q94ID2 → Diphosphate, Pyrophosphate + di-trans,poly-cis-Decaprenyl diphosphate  (chloroplast)
   Genes: IPT5
   Note: Imported from aragem model, gpr from Uniprot

434. ditrans,hexacis-nonaprenyl-diphosphate:isopentenyl-diphosphate nonaprenylcistransferase, EC 2.5.1.-
   [PR0101] Isopentenyl_diphosphate + di-trans,poly-cis-Nonaprenyl diphosphate + 0.00714452 prot_Q5M731 → Diphosphate, Pyrophosphate + di-trans,poly-cis-Decaprenyl diphosphate  (chloroplast)
   Genes: TH1
   Note: Imported from aragem model, gpr from Uniprot

435. ditrans,hexacis-nonaprenyl-diphosphate:isopentenyl-diphosphate nonaprenylcistransferase, EC 2.5.1.-
   [PR0101] Isopentenyl_diphosphate + di-trans,poly-cis-Nonaprenyl diphosphate + 0.00521825 prot_Q94ID3 → Diphosphate, Pyrophosphate + di-trans,poly-cis-Decaprenyl diphosphate  (chloroplast)
   Genes: IPT1
   Note: Imported from aragem model, gpr from Uniprot

436. ditrans,hexacis-nonaprenyl-diphosphate:isopentenyl-diphosphate nonaprenylcistransferase, EC 2.5.1.-
   [PR0101] Isopentenyl_diphosphate + di-trans,poly-cis-Nonaprenyl diphosphate + 0.00569227 prot_Q8S948 → Diphosphate, Pyrophosphate + di-trans,poly-cis-Decaprenyl diphosphate  (chloroplast)
   Genes: SPS1
   Note: Imported from aragem model, gpr from Uniprot

437. ditrans,hexacis-nonaprenyl-diphosphate:isopentenyl-diphosphate nonaprenylcistransferase, EC 2.5.1.-
   [PR0101] Isopentenyl_diphosphate + di-trans,poly-cis-Nonaprenyl diphosphate + 0.00478623 prot_Q9ZU77 → Diphosphate, Pyrophosphate + di-trans,poly-cis-Decaprenyl diphosphate  (chloroplast)
   Genes: AT2G18620
   Note: Imported from aragem model, gpr from Uniprot

438. ditrans,hexacis-nonaprenyl-diphosphate:isopentenyl-diphosphate nonaprenylcistransferase, EC 2.5.1.-
   [PR0101] Isopentenyl_diphosphate + di-trans,poly-cis-Nonaprenyl diphosphate + 0.00497901 prot_Q9LRR0 → Diphosphate, Pyrophosphate + di-trans,poly-cis-Decaprenyl diphosphate  (chloroplast)
   Genes: AT3G14510
   Note: Imported from aragem model, gpr from Uniprot

439. ditrans,hexacis-nonaprenyl-diphosphate:isopentenyl-diphosphate nonaprenylcistransferase, EC 2.5.1.-
   [PR0101] Isopentenyl_diphosphate + di-trans,poly-cis-Nonaprenyl diphosphate + 0.00495046 prot_Q9LUE1 → Diphosphate, Pyrophosphate + di-trans,poly-cis-Decaprenyl diphosphate  (chloroplast)
   Genes: AT3G14530
   Note: Imported from aragem model, gpr from Uniprot

440. ditrans,hexacis-nonaprenyl-diphosphate:isopentenyl-diphosphate nonaprenylcistransferase, EC 2.5.1.-
   [PR0101] Isopentenyl_diphosphate + di-trans,poly-cis-Nonaprenyl diphosphate + 0.00497235 prot_Q9LUD9 → Diphosphate, Pyrophosphate + di-trans,poly-cis-Decaprenyl diphosphate  (chloroplast)
   Genes: GGPS3
   Note: Imported from aragem model, gpr from Uniprot

441. ditrans,hexacis-nonaprenyl-diphosphate:isopentenyl-diphosphate nonaprenylcistransferase, EC 2.5.1.-
   [PR0101] Isopentenyl_diphosphate + di-trans,poly-cis-Nonaprenyl diphosphate + 0.00492857 prot_Q9LIA0 → Diphosphate, Pyrophosphate + di-trans,poly-cis-Decaprenyl diphosphate  (chloroplast)
   Genes: AT3G29430
   Note: Imported from aragem model, gpr from Uniprot

442. ditrans,pentacis-octaprenyl-diphosphate:isopentenyl-diphosphate octaprenylcistransferase, EC 2.5.1.-
   [PR0101] Isopentenyl_diphosphate + di-trans,poly-cis-Octaprenyl diphosphate + 0.00498413 prot_Q9LHR4 → Diphosphate, Pyrophosphate + di-trans,poly-cis-Nonaprenyl diphosphate  (chloroplast)
   Genes: AT3G32040
   Note: Imported from aragem model, gpr from Uniprot

443. ditrans,pentacis-octaprenyl-diphosphate:isopentenyl-diphosphate octaprenylcistransferase, EC 2.5.1.-
   [PR0101] Isopentenyl_diphosphate + di-trans,poly-cis-Octaprenyl diphosphate + 0.00485343 prot_Q93WC9 → Diphosphate, Pyrophosphate + di-trans,poly-cis-Nonaprenyl diphosphate  (chloroplast)
   Genes: IPT3
   Note: Imported from aragem model, gpr from Uniprot

444. ditrans,pentacis-octaprenyl-diphosphate:isopentenyl-diphosphate octaprenylcistransferase, EC 2.5.1.-
   [PR0101] Isopentenyl_diphosphate + di-trans,poly-cis-Octaprenyl diphosphate + 0.0051426 prot_P34802 → Diphosphate, Pyrophosphate + di-trans,poly-cis-Nonaprenyl diphosphate  (chloroplast)
   Genes: GGPS1
   Note: Imported from aragem model, gpr from Uniprot

445. ditrans,pentacis-octaprenyl-diphosphate:isopentenyl-diphosphate octaprenylcistransferase, EC 2.5.1.-
   [PR0101] Isopentenyl_diphosphate + di-trans,poly-cis-Octaprenyl diphosphate + 0.00478687 prot_Q94ID2 → Diphosphate, Pyrophosphate + di-trans,poly-cis-Nonaprenyl diphosphate  (chloroplast)
   Genes: IPT5
   Note: Imported from aragem model, gpr from Uniprot

446. ditrans,pentacis-octaprenyl-diphosphate:isopentenyl-diphosphate octaprenylcistransferase, EC 2.5.1.-
   [PR0101] Isopentenyl_diphosphate + di-trans,poly-cis-Octaprenyl diphosphate + 0.00714452 prot_Q5M731 → Diphosphate, Pyrophosphate + di-trans,poly-cis-Nonaprenyl diphosphate  (chloroplast)
   Genes: TH1
   Note: Imported from aragem model, gpr from Uniprot

447. ditrans,pentacis-octaprenyl-diphosphate:isopentenyl-diphosphate octaprenylcistransferase, EC 2.5.1.-
   [PR0101] Isopentenyl_diphosphate + di-trans,poly-cis-Octaprenyl diphosphate + 0.00521825 prot_Q94ID3 → Diphosphate, Pyrophosphate + di-trans,poly-cis-Nonaprenyl diphosphate  (chloroplast)
   Genes: IPT1
   Note: Imported from aragem model, gpr from Uniprot

448. ditrans,pentacis-octaprenyl-diphosphate:isopentenyl-diphosphate octaprenylcistransferase, EC 2.5.1.-
   [PR0101] Isopentenyl_diphosphate + di-trans,poly-cis-Octaprenyl diphosphate + 0.00569227 prot_Q8S948 → Diphosphate, Pyrophosphate + di-trans,poly-cis-Nonaprenyl diphosphate  (chloroplast)
   Genes: SPS1
   Note: Imported from aragem model, gpr from Uniprot

449. ditrans,pentacis-octaprenyl-diphosphate:isopentenyl-diphosphate octaprenylcistransferase, EC 2.5.1.-
   [PR0101] Isopentenyl_diphosphate + di-trans,poly-cis-Octaprenyl diphosphate + 0.00478623 prot_Q9ZU77 → Diphosphate, Pyrophosphate + di-trans,poly-cis-Nonaprenyl diphosphate  (chloroplast)
   Genes: AT2G18620
   Note: Imported from aragem model, gpr from Uniprot

450. ditrans,pentacis-octaprenyl-diphosphate:isopentenyl-diphosphate octaprenylcistransferase, EC 2.5.1.-
   [PR0101] Isopentenyl_diphosphate + di-trans,poly-cis-Octaprenyl diphosphate + 0.00497901 prot_Q9LRR0 → Diphosphate, Pyrophosphate + di-trans,poly-cis-Nonaprenyl diphosphate  (chloroplast)
   Genes: AT3G14510
   Note: Imported from aragem model, gpr from Uniprot

451. ditrans,pentacis-octaprenyl-diphosphate:isopentenyl-diphosphate octaprenylcistransferase, EC 2.5.1.-
   [PR0101] Isopentenyl_diphosphate + di-trans,poly-cis-Octaprenyl diphosphate + 0.00495046 prot_Q9LUE1 → Diphosphate, Pyrophosphate + di-trans,poly-cis-Nonaprenyl diphosphate  (chloroplast)
   Genes: AT3G14530
   Note: Imported from aragem model, gpr from Uniprot

452. ditrans,pentacis-octaprenyl-diphosphate:isopentenyl-diphosphate octaprenylcistransferase, EC 2.5.1.-
   [PR0101] Isopentenyl_diphosphate + di-trans,poly-cis-Octaprenyl diphosphate + 0.00497235 prot_Q9LUD9 → Diphosphate, Pyrophosphate + di-trans,poly-cis-Nonaprenyl diphosphate  (chloroplast)
   Genes: GGPS3
   Note: Imported from aragem model, gpr from Uniprot

453. ditrans,pentacis-octaprenyl-diphosphate:isopentenyl-diphosphate octaprenylcistransferase, EC 2.5.1.-
   [PR0101] Isopentenyl_diphosphate + di-trans,poly-cis-Octaprenyl diphosphate + 0.00492857 prot_Q9LIA0 → Diphosphate, Pyrophosphate + di-trans,poly-cis-Nonaprenyl diphosphate  (chloroplast)
   Genes: AT3G29430
   Note: Imported from aragem model, gpr from Uniprot

454. ditrans,tetracis-heptaprenyl-diphosphate:isopentenyl-diphosphate heptaprenylcistransferase, EC 2.5.1.-
   [PR0101] Isopentenyl_diphosphate + di-trans,poly-cis-Heptaprenyl diphosphate + 0.00498413 prot_Q9LHR4 → Diphosphate, Pyrophosphate + di-trans,poly-cis-Octaprenyl diphosphate  (chloroplast)
   Genes: AT3G32040
   Note: Imported from aragem model, gpr from Uniprot

455. ditrans,tetracis-heptaprenyl-diphosphate:isopentenyl-diphosphate heptaprenylcistransferase, EC 2.5.1.-
   [PR0101] Isopentenyl_diphosphate + di-trans,poly-cis-Heptaprenyl diphosphate + 0.00485343 prot_Q93WC9 → Diphosphate, Pyrophosphate + di-trans,poly-cis-Octaprenyl diphosphate  (chloroplast)
   Genes: IPT3
   Note: Imported from aragem model, gpr from Uniprot

456. ditrans,tetracis-heptaprenyl-diphosphate:isopentenyl-diphosphate heptaprenylcistransferase, EC 2.5.1.-
   [PR0101] Isopentenyl_diphosphate + di-trans,poly-cis-Heptaprenyl diphosphate + 0.0051426 prot_P34802 → Diphosphate, Pyrophosphate + di-trans,poly-cis-Octaprenyl diphosphate  (chloroplast)
   Genes: GGPS1
   Note: Imported from aragem model, gpr from Uniprot

457. ditrans,tetracis-heptaprenyl-diphosphate:isopentenyl-diphosphate heptaprenylcistransferase, EC 2.5.1.-
   [PR0101] Isopentenyl_diphosphate + di-trans,poly-cis-Heptaprenyl diphosphate + 0.00478687 prot_Q94ID2 → Diphosphate, Pyrophosphate + di-trans,poly-cis-Octaprenyl diphosphate  (chloroplast)
   Genes: IPT5
   Note: Imported from aragem model, gpr from Uniprot

458. ditrans,tetracis-heptaprenyl-diphosphate:isopentenyl-diphosphate heptaprenylcistransferase, EC 2.5.1.-
   [PR0101] Isopentenyl_diphosphate + di-trans,poly-cis-Heptaprenyl diphosphate + 0.00714452 prot_Q5M731 → Diphosphate, Pyrophosphate + di-trans,poly-cis-Octaprenyl diphosphate  (chloroplast)
   Genes: TH1
   Note: Imported from aragem model, gpr from Uniprot

459. ditrans,tetracis-heptaprenyl-diphosphate:isopentenyl-diphosphate heptaprenylcistransferase, EC 2.5.1.-
   [PR0101] Isopentenyl_diphosphate + di-trans,poly-cis-Heptaprenyl diphosphate + 0.00521825 prot_Q94ID3 → Diphosphate, Pyrophosphate + di-trans,poly-cis-Octaprenyl diphosphate  (chloroplast)
   Genes: IPT1
   Note: Imported from aragem model, gpr from Uniprot

460. ditrans,tetracis-heptaprenyl-diphosphate:isopentenyl-diphosphate heptaprenylcistransferase, EC 2.5.1.-
   [PR0101] Isopentenyl_diphosphate + di-trans,poly-cis-Heptaprenyl diphosphate + 0.00569227 prot_Q8S948 → Diphosphate, Pyrophosphate + di-trans,poly-cis-Octaprenyl diphosphate  (chloroplast)
   Genes: SPS1
   Note: Imported from aragem model, gpr from Uniprot

461. ditrans,tetracis-heptaprenyl-diphosphate:isopentenyl-diphosphate heptaprenylcistransferase, EC 2.5.1.-
   [PR0101] Isopentenyl_diphosphate + di-trans,poly-cis-Heptaprenyl diphosphate + 0.00478623 prot_Q9ZU77 → Diphosphate, Pyrophosphate + di-trans,poly-cis-Octaprenyl diphosphate  (chloroplast)
   Genes: AT2G18620
   Note: Imported from aragem model, gpr from Uniprot

462. ditrans,tetracis-heptaprenyl-diphosphate:isopentenyl-diphosphate heptaprenylcistransferase, EC 2.5.1.-
   [PR0101] Isopentenyl_diphosphate + di-trans,poly-cis-Heptaprenyl diphosphate + 0.00497901 prot_Q9LRR0 → Diphosphate, Pyrophosphate + di-trans,poly-cis-Octaprenyl diphosphate  (chloroplast)
   Genes: AT3G14510
   Note: Imported from aragem model, gpr from Uniprot

463. ditrans,tetracis-heptaprenyl-diphosphate:isopentenyl-diphosphate heptaprenylcistransferase, EC 2.5.1.-
   [PR0101] Isopentenyl_diphosphate + di-trans,poly-cis-Heptaprenyl diphosphate + 0.00495046 prot_Q9LUE1 → Diphosphate, Pyrophosphate + di-trans,poly-cis-Octaprenyl diphosphate  (chloroplast)
   Genes: AT3G14530
   Note: Imported from aragem model, gpr from Uniprot

464. ditrans,tetracis-heptaprenyl-diphosphate:isopentenyl-diphosphate heptaprenylcistransferase, EC 2.5.1.-
   [PR0101] Isopentenyl_diphosphate + di-trans,poly-cis-Heptaprenyl diphosphate + 0.00497235 prot_Q9LUD9 → Diphosphate, Pyrophosphate + di-trans,poly-cis-Octaprenyl diphosphate  (chloroplast)
   Genes: GGPS3
   Note: Imported from aragem model, gpr from Uniprot

465. ditrans,tetracis-heptaprenyl-diphosphate:isopentenyl-diphosphate heptaprenylcistransferase, EC 2.5.1.-
   [PR0101] Isopentenyl_diphosphate + di-trans,poly-cis-Heptaprenyl diphosphate + 0.00492857 prot_Q9LIA0 → Diphosphate, Pyrophosphate + di-trans,poly-cis-Octaprenyl diphosphate  (chloroplast)
   Genes: AT3G29430
   Note: Imported from aragem model, gpr from Uniprot

466. ditrans,tricis-hexaprenyl-diphosphate:isopentenyl-diphosphate hexaprenylcistransferase, EC 2.5.1.-
   [PR0101] Isopentenyl_diphosphate + di-trans,poly-cis-Hexaprenyl diphosphate + 0.00498413 prot_Q9LHR4 → Diphosphate, Pyrophosphate + di-trans,poly-cis-Heptaprenyl diphosphate  (chloroplast)
   Genes: AT3G32040
   Note: Imported from aragem model, gpr from Uniprot

467. ditrans,tricis-hexaprenyl-diphosphate:isopentenyl-diphosphate hexaprenylcistransferase, EC 2.5.1.-
   [PR0101] Isopentenyl_diphosphate + di-trans,poly-cis-Hexaprenyl diphosphate + 0.00485343 prot_Q93WC9 → Diphosphate, Pyrophosphate + di-trans,poly-cis-Heptaprenyl diphosphate  (chloroplast)
   Genes: IPT3
   Note: Imported from aragem model, gpr from Uniprot

468. ditrans,tricis-hexaprenyl-diphosphate:isopentenyl-diphosphate hexaprenylcistransferase, EC 2.5.1.-
   [PR0101] Isopentenyl_diphosphate + di-trans,poly-cis-Hexaprenyl diphosphate + 0.0051426 prot_P34802 → Diphosphate, Pyrophosphate + di-trans,poly-cis-Heptaprenyl diphosphate  (chloroplast)
   Genes: GGPS1
   Note: Imported from aragem model, gpr from Uniprot

469. ditrans,tricis-hexaprenyl-diphosphate:isopentenyl-diphosphate hexaprenylcistransferase, EC 2.5.1.-
   [PR0101] Isopentenyl_diphosphate + di-trans,poly-cis-Hexaprenyl diphosphate + 0.00478687 prot_Q94ID2 → Diphosphate, Pyrophosphate + di-trans,poly-cis-Heptaprenyl diphosphate  (chloroplast)
   Genes: IPT5
   Note: Imported from aragem model, gpr from Uniprot

470. ditrans,tricis-hexaprenyl-diphosphate:isopentenyl-diphosphate hexaprenylcistransferase, EC 2.5.1.-
   [PR0101] Isopentenyl_diphosphate + di-trans,poly-cis-Hexaprenyl diphosphate + 0.00714452 prot_Q5M731 → Diphosphate, Pyrophosphate + di-trans,poly-cis-Heptaprenyl diphosphate  (chloroplast)
   Genes: TH1
   Note: Imported from aragem model, gpr from Uniprot

471. ditrans,tricis-hexaprenyl-diphosphate:isopentenyl-diphosphate hexaprenylcistransferase, EC 2.5.1.-
   [PR0101] Isopentenyl_diphosphate + di-trans,poly-cis-Hexaprenyl diphosphate + 0.00521825 prot_Q94ID3 → Diphosphate, Pyrophosphate + di-trans,poly-cis-Heptaprenyl diphosphate  (chloroplast)
   Genes: IPT1
   Note: Imported from aragem model, gpr from Uniprot

472. ditrans,tricis-hexaprenyl-diphosphate:isopentenyl-diphosphate hexaprenylcistransferase, EC 2.5.1.-
   [PR0101] Isopentenyl_diphosphate + di-trans,poly-cis-Hexaprenyl diphosphate + 0.00569227 prot_Q8S948 → Diphosphate, Pyrophosphate + di-trans,poly-cis-Heptaprenyl diphosphate  (chloroplast)
   Genes: SPS1
   Note: Imported from aragem model, gpr from Uniprot

473. ditrans,tricis-hexaprenyl-diphosphate:isopentenyl-diphosphate hexaprenylcistransferase, EC 2.5.1.-
   [PR0101] Isopentenyl_diphosphate + di-trans,poly-cis-Hexaprenyl diphosphate + 0.00478623 prot_Q9ZU77 → Diphosphate, Pyrophosphate + di-trans,poly-cis-Heptaprenyl diphosphate  (chloroplast)
   Genes: AT2G18620
   Note: Imported from aragem model, gpr from Uniprot